One subsystem of AGORA2 Escherichia coli O104 H4 str 2009EL 2050, a genome-scale metabolic model of Escherichia coli O104 H4 str 2009EL 2050, version 2.01: 7 reactions and 7 genes.

reaction | equation | compartment | EC | gene rule | PMID
CMP-N-acetylneuraminate:alpha-N-acetylneuraminyl-2,3-beta-D-galactoside alpha-2,8-N-acetylneuraminyltransferase | CMP-N-acetyl-beta-neuraminate(2-) + alpha-N-acetylneuraminosyl-(2->3)-beta-D-galactosyl-(1->4)-beta-D-glucosylceramide(1-) <-> CMP + GD3 + H+ | cytosol | - | O3M_RS20190 or WP_000347235.1 | -
CMP-N-acetylneuraminate:alpha-N-acetylneuraminyl-2,3-beta-D-galactoside alpha-2,8-N-acetylneuraminyltransferase | alpha-N-Acetylneuraminyl-2,3-beta-D-galactosyl-R + CMP-N-acetyl-beta-neuraminate(2-) <-> alpha-N-Acetylneuraminyl-2,8-alpha-N-acetylneuraminyl-2,3-beta-D- galactosyl-R + CMP + H+ | cytosol | - | WP_000347235.1 or O3M_RS20190 | -
Acylneuraminyl hydrolase | N-acetylneuraminate + GT1b <-> GQ1 + H2O | cytosol | - | WP_000871517.1 | -
Acylneuraminyl hydrolase | N-acetylneuraminate + D-galactosyl-N-acylsphingosine + H+ <-> N-Acetylneuraminyl-Galactosylceramide + H2O | cytosol | - | WP_000871517.1 | -
beta-L-galactose-1-phosphate phosphohydrolase | D-galactopyranose 1-phosphate + H2O <-> L-Galactose + phosphate | cytosol | - | WP_001299673.1 | -
D-Galactosyl-N-acetyl-D-galactosaminyl-(N-acetylneuraminyl)-D- galactosyl-D-glucosylceramide galactohydrolase | ganglioside GM1 + H2O <-> N-Acetyl-D-galactosaminyl-1,4-beta-N-acetylneuraminyl-2,3-alpha-D- galactosyl-1,4-beta-D-glucosylceramide + D-Galactose | cytosol | - | O3M_RS20555 | -
UDP-alpha-D-galactose:D-galactosyl-(1->4)-beta-D-glucosyl-R 3-beta-galactosyltransferase | D-Galactosyl-1,4-beta-D-glucosyl-R + UDP-D-galactose(2-) <-> D-Galactosyl-1,3-beta-D-galactosyl-1,4-beta-D-glucosyl-R + H+ + UDP | cytosol | - | O3M_RS21420 or WP_000139667.1 | -

Genes: O3M_RS20190, WP_000347235.1, WP_000871517.1, WP_001299673.1, O3M_RS20555, O3M_RS21420, WP_000139667.1

Subsystem: N-glycan degradation